Organism: Saccharomyces cerevisiae S288C
Source: YMDB

Proteins:
Probable 1-acyl-sn-glycerol-3-phosphate acyltransferase (SLC1, YDL052C, P33333); Glycerol-3-phosphate O-acyltransferase 1 (GPT1, YBL011W, P32784); Glycerol-3-phosphate O-acyltransferase 2 (GPT2, YKR067W, P36148); Lysophospholipid acyltransferase (ALE1, YOR175C, Q08548); CDP-diacylglycerol--glycerol-3-phosphate 3-phosphatidyltransferase (PGS1, YCL004W, P25578); Phosphatidate cytidylyltransferase (CDS1, YBR029C, P38221); Cardiolipin synthase (CRD1, YDL142C, Q07560); Lipase 5 (TGL5, YOR081C, Q12043); Lipase 4 (TGL4, YKR089C, P36165); Phosphatidylglycerophosphatase GEP4, mitochondrial (GEP4, YHR100C, P38812); Taz1p (N1NWI7); Cld1p (N1P9W4); Mitochondrial distribution and morphology protein 35 (MDM35, YKL053C-A, O60200); Mitochondrial distribution and morphology protein 10 (MDM10, YAL010C, P18409); Maintenance of mitochondrial morphology protein 1 (MMM1, YLL006W, P41800); Mitochondrial distribution and morphology protein 34 (MDM34, YGL219C, P53083); Phosphatidate cytidylyltransferase, mitochondrial (TAM41, YGR046W, P53230); Protein UPS1, mitochondrial (UPS1, YLR193C, Q05776); Lysophosphatidic acid:oleoyl-CoA acyltransferase 1 (LOA1, YPR139C, Q06508); Mitochondrial distribution and morphology protein 12 (MDM12, YOL009C, Q92328)

Metabolites:
Coenzyme A; Glycerol 3-phosphate; Pyrophosphate; LPA(16:0/0:0); Cytidine triphosphate; Palmityl-CoA; Dihydroxyacetone phosphate; Cytidine monophosphate; NADPH; NADP; hexadec-2-enoyl-CoA; palmitoyl-CoA; hydron; water; phosphate; PA(16:0/16:1(9Z)); CL(10:0/15:1(11Z)/18:1(9Z)/27:0); 1-MLCL(0:0/16:0/16:0/16:0); 2-MLCL(16:0/16:0/16:0/0:0); CDP-DG(10:0/15:1(11Z)); CDP-DG(18:1(9Z)/27:0); PA(10:0/15:1(11Z)); PGP(16:0/16:0); PG(16:0/16:0); Glycerone phosphate

Reactions of these enzymes among the pathway's metabolites:
1. PA(10:0/15:1(11Z)) + Hydrogen Ion + Cytidine triphosphate => Pyrophosphate + CDP-DG(10:0/15:1(11Z)); enzyme: Phosphatidate cytidylyltransferase (CDS1), Phosphatidate cytidylyltransferase, mitochondrial (TAM41)
2. CDP-DG(10:0/15:1(11Z)) + Glycerol 3-phosphate => PGP(16:0/16:0) + Hydrogen Ion + Cytidine monophosphate; enzyme: CDP-diacylglycerol--glycerol-3-phosphate 3-phosphatidyltransferase (PGS1)
3. PGP(16:0/16:0) + water => phosphate + PG(16:0/16:0); enzyme: Phosphatidylglycerophosphatase GEP4, mitochondrial (GEP4)
4. PG(16:0/16:0) + CDP-DG(18:1(9Z)/27:0) => Cytidine monophosphate + Hydrogen Ion + CL(10:0/15:1(11Z)/18:1(9Z)/27:0); enzyme: Cardiolipin synthase (CRD1)
5. CL(10:0/15:1(11Z)/18:1(9Z)/27:0) => 1-MLCL(0:0/16:0/16:0/16:0); enzyme: Cld1p (N1P9W4)
6. 2-MLCL(16:0/16:0/16:0/0:0) => CL(10:0/15:1(11Z)/18:1(9Z)/27:0); enzyme: Taz1p (N1NWI7)

Pathway: Cardiolipin Biosynthesis CL(10:0/15:1(11Z)/18:1(9Z)/27:0) (PW004983)